One subsystem of Generic genome-scale metabolic model of Homo sapiens (lalith747/se23ucab012-imat-metabolic-pipeline), a genome-scale metabolic model of Homo sapiens: 125 reactions and 148 genes.

1. ADPribose Diphosphatase, Mitochondrial, EC 3.6.1.13
   ADP-ribose + H2O → AMP + 2 H+ + ribose-5-phosphate  (mitochondria)
   Genes: NUDT9
   Evidence: PMID 12427752, 12948489, 15347676

2. deoxyuridine triphosphatase (dUDP), EC 3.6.1.23
   dUDP + H2O → dUMP + H+ + Pi  (cytosol)
   Genes: DUT

3. ATP:dUMP phosphotransferase, EC 2.7.4.9
   ADP + dUDP ⇌ ATP + dUMP  (cytosol)

4. ATP diphosphohydrolase (diphosphate-forming), EC 3.6.1.9
   ATP + H2O → AMP + H+ + PPi  (mitochondria)

5. ADP phosphohydrolase, EC 3.6.1.5
   ADP + H2O → AMP + H+ + Pi  (extracellular)
   Genes: ENTPD1 or ENTPD3 or ENTPD8
   Evidence: PMID 11278936

6. ATP:CMP phosphotransferase, EC 2.7.4.14
   ADP + CDP ⇌ ATP + CMP  (mitochondria)
   Genes: CMPK2
   Evidence: PMID 10462544, 11912132, 132087, 7581800, 8867780

7. ATP:thymidine 5'-phosphotransferase, EC 2.7.1.21
   ATP + thymidine → ADP + dTMP + H+  (cytosol)
   Genes: TK1
   Evidence: PMID 1063125, 14519855, 3457791

8. UTP phosphohydrolase, EC 3.6.1.39, 3.6.1.5
   H2O + UTP → H+ + Pi + UDP  (extracellular)
   Genes: ENTPD1 or ENTPD3 or ENTPD8
   Evidence: PMID 15652174, 16752921, 17095758

9. ATP:adenosine 5'-phosphotransferase, EC 2.7.1.20
   adenosine + ATP → ADP + AMP + H+  (mitochondria)
   Genes: ADK or DCK

10. GTP phosphohydrolase, EC 3.6.5.1, 3.6.5.2, 3.6.5.3, 3.6.5.4, 3.6.5.5, 3.6.5.6
   GTP + H2O → GDP + H+ + Pi  (extracellular)
   Genes: ENTPD2 or DNM2 or DNM1L or DNM1 or ENTPD1 or EFL1 or EEF1A1 or GFM2 or EEF2 or ENTPD3 or GFM1 or CANT1 or ENTPD5 or ENTPD8 or ENTPD4 or ENTPD6 or DNM3
   Evidence: PMID 15652174, 16752921, 17095758

11. ATP:cytidine 5'-phosphotransferase, EC 2.7.1.48
   ATP + cytidine → ADP + CMP + H+  (cytosol)
   Genes: UCK1 or UCK2 or UCKL1
   Evidence: PMID 132087, 64250

12. ATP:sulfate adenylyltransferase, EC 2.7.7.4
   ATP + H+ + sulfate → adenylyl sulfate + PPi  (cytosol)
   Genes: PAPSS1 or PAPSS2
   Evidence: PMID 10679223

13. ATP:adenylylsulfate 3'-phosphotransferase, EC 2.7.1.25
   adenylyl sulfate + ATP → ADP + H+ + PAPS  (cytosol)
   Genes: PAPSS1 or PAPSS2
   Evidence: PMID 10679223, 11931637

14. IDP phosphohydrolase, EC 3.6.1.5, 3.6.1.6
   H2O + IDP → H+ + IMP + Pi  (extracellular)
   Genes: ENTPD2 or ENTPD1 or ENTPD3 or CANT1 or ENTPD5 or ENTPD8 or ENTPD4 or ENTPD6
   Evidence: PMID 15652174, 16752921, 17095758

15. 5,6-dihydrouracil:NAD+ oxidoreductase, EC 1.3.1.1
   5,6-Dihydrouracil + NAD+ ⇌ H+ + NADH + uracil  (cytosol)
   Evidence: PMID 1260500

16. deoxyuridine:orthophosphate 2-deoxy-D-ribosyltransferase, EC 2.4.2.3
   2-deoxy-D-ribose-1-phosphate + uracil ⇌ deoxyuridine + Pi  (cytosol)
   Genes: UPP2 or UPP1
   Evidence: PMID 14038100, 14156740, 6198074, 7838140

17. ATP:deoxyuridine 5'-phosphotransferase, EC 2.7.1.21
   ATP + deoxyuridine → ADP + dUMP + H+  (cytosol)
   Genes: TK1
   Evidence: PMID 1063125, 16630572, 3457791

18. ATP:thymidine 5'-phosphotransferase, EC 2.7.1.21
   ATP + thymidine → ADP + dTMP + H+  (mitochondria)
   Genes: TK2
   Evidence: PMID 1063125, 14519855, 3457791

19. dCDP nucleotidohydrolase, EC 3.6.1.12
   dCDP + H2O → dCMP + H+ + Pi  (cytosol)
   Genes: DCTPP1
   Evidence: PMID 6121703

20. dCMP aminohydrolase, EC 3.5.4.12
   dCMP + H2O → dUMP + NH3  (cytosol)
   Genes: DCTD
   Evidence: PMID 8448179

21. UMP/CMP kinase (dCDP), EC 2.7.4.14
   dCDP + dGDP ⇌ dCMP + dGTP  (cytosol)

22. cytidine/uridine monophosphate kinase (dCDP), EC 2.7.4.14
   2 dCDP ⇌ dCMP + dCTP  (cytosol)
   Genes: CMPK1

23. cytidine/uridine monophosphate kinase (dADP), EC 2.7.4.14
   dADP + dCDP ⇌ dATP + dCMP  (cytosol)
   Genes: CMPK1

24. adenylate kinase (dADP), EC 2.7.4.3
   2 dADP ⇌ dAMP + dATP  (cytosol)
   Genes: AK5

25. cytidine/uridine monophosphate kinase (dADP), EC 2.7.4.14
   dADP + UDP ⇌ dATP + UMP  (cytosol)
   Genes: CMPK1

26. cytidine/uridine monophosphate kinase (CDP), EC 2.7.4.14
   CDP + dADP ⇌ CMP + dATP  (cytosol)
   Genes: CMPK1

27. cytidine/uridine monophosphate kinase (CDP), EC 2.7.4.14
   CDP + UDP ⇌ CTP + UMP  (cytosol)
   Genes: CMPK1

28. cytidine/uridine monophosphate kinase (CDP), EC 2.7.4.14
   CDP + dCDP ⇌ CTP + dCMP  (cytosol)
   Genes: CMPK1

29. cytidine/uridine monophosphate kinase (CDP), EC 2.7.4.14
   2 CDP ⇌ CMP + CTP  (cytosol)
   Genes: CMPK1

30. cytidine/uridine monophosphate kinase (dCDP), EC 2.7.4.14
   dCDP + UDP ⇌ dCMP + UTP  (cytosol)
   Genes: CMPK1

31. adenylate kinase (dCDP), EC 2.7.4.3
   dCDP + GDP ⇌ dCMP + GTP  (cytosol)
   Genes: AK5

32. cytidine/uridine monophosphate kinase (UDP), EC 2.7.4.14
   2 UDP ⇌ UMP + UTP  (cytosol)
   Genes: CMPK1

33. cytidine/uridine monophosphate kinase (GDP), EC 2.7.4.14
   GDP + UDP ⇌ GTP + UMP  (cytosol)
   Genes: CMPK1

34. cytidine/uridine monophosphate kinase (dCDP), EC 2.7.4.14
   dCDP + UDP ⇌ dCTP + UMP  (cytosol)
   Genes: CMPK1

35. cytidine/uridine monophosphate kinase (CDP), EC 2.7.4.14
   CDP + dCDP ⇌ CMP + dCTP  (cytosol)
   Genes: CMPK1

36. cytidine/uridine monophosphate kinase (dGDP), EC 2.7.4.14
   dGDP + UDP ⇌ dGTP + UMP  (cytosol)
   Genes: CMPK1

37. cytidine/uridine monophosphate kinase (CDP), EC 2.7.4.14
   CDP + dGDP ⇌ CMP + dGTP  (cytosol)
   Genes: CMPK1

38. cytidine/uridine monophosphate kinase (CDP), EC 2.7.4.14
   CDP + UDP ⇌ CMP + UTP  (cytosol)
   Genes: CMPK1

39. ATP:deoxyguanosine 5'-phosphotransferase, EC 2.7.1.113
   ATP + deoxyguanosine → ADP + dGMP + H+  (mitochondria)
   Genes: DGUOK
   Evidence: PMID 15748706

40. dADP to dATP conversion
   dADP + dGDP ⇌ dATP + dGMP  (mitochondria)

41. ATP:deoxyadenosine 5'-phosphotransferase, EC 2.7.1.76
   ATP + deoxyadenosine → ADP + dAMP + H+  (cytosol)
   Evidence: PMID 11812127, 202960

42. 10-formyltetrahydrofolate:5'-phosphoribosylglycinamide formyltransferase, EC 2.1.2.2
   10-formyl-THF + GAR → H+ + N-formyl-GAR + THF  (cytosol)
   Genes: GART
   Evidence: PMID 11381136, 4084560, 9265631

43. Guanosine aminohydrolase, EC 3.5.4.15
   guanosine + H2O → NH3 + xanthosine  (cytosol)
   Evidence: PMID 10348987, 14725335

44. polyribonucleotide nucleotidyltransferase (RNA), EC 2.7.7.8
   Pi + RNA → 0.18 ADP + 0.3 CDP + 0.34 GDP + 0.18 UDP  (cytosol)
   Genes: (POLR3G or POLR3GL) and (PAPOLA or PAPOLG or TENT2 or PAPOLB) and (TUT7 or TUT4 or TUT1) and POLR2J and POLR3B and POLR2B and POLR3E and POLR1H and POLR1A and POLR2E and POLRMT and POLR2F and POLR3H and POLR2C and POLR2I and MTPAP and POLR1B and POLR3F and POLR1E and POLR2D and POLR2K and POLR3A and POLR3K and POLR2H and POLR2G and POLR3D and POLR1C and POLR2L and POLR2A and POLR3C and POLR1D

45. cytidine/uridine monophosphate kinase (CDP), EC 2.7.4.14
   CDP + GDP ⇌ CMP + GTP  (cytosol)
   Genes: CMPK1

46. ATP:CMP phosphotransferase, EC 2.7.4.14, 2.7.4.25
   ADP + CDP ⇌ ATP + CMP  (cytosol)
   Genes: CMPK1
   Evidence: PMID 10462544, 11912132, 132087, 7581800, 8867780

47. exodeoxyribonuclease III (RNA), EC 3.1.11.2
   H2O + RNA → 0.18 AMP + 0.3 CMP + 0.34 GMP + H+ + 0.18 UMP  (cytosol)
   Genes: (RAD1 and RAD9A) or TREX2 or TREX1

48. adenosine 5'-monophosphate phosphohydrolase, EC 3.1.3.5
   AMP + H2O → adenosine + Pi  (lysosome)
   Genes: NT5C2 or NT5C1A or NT5E or NT5C3B or NT5C1B

49. uridine 5'-monophosphate phosphohydrolase, EC 3.1.3.5
   H2O + UMP → Pi + uridine  (lysosome)
   Genes: NT5C2 or NT5C1A or NT5C3A or NT5E or NT5C3B or NT5C1B or NT5M

50. cytidine-5'-monophosphate phosphohydrolase, EC 3.1.3.5
   CMP + H2O → cytidine + Pi  (lysosome)
   Genes: NT5C2 or NT5C1A or NT5C3A or NT5E or NT5C3B or NT5C1B

51. thymidylate 5'-phosphohydrolase, EC 3.1.3.-
   dTMP + H2O → Pi + thymidine  (lysosome)
   Genes: NT5C1A or NT5C or NT5E or NT5C1B or NT5M

52. guanosine 5'-monophosphate phosphohydrolase, EC 3.1.3.5
   GMP + H2O → guanosine + Pi  (lysosome)
   Genes: NT5C2 or NT5C1A or NT5C3A or NT5C or NT5E or NT5C3B or NT5C1B

53. adenylate kinase (ADP), EC 2.7.4.3
   ADP + GDP ⇌ AMP + GTP  (cytosol)
   Genes: AK5

54. adenylate kinase (ADP), EC 2.7.4.10
   ADP + GDP ⇌ AMP + GTP  (mitochondria)
   Genes: AK3

55. cytidine/uridine monophosphate kinase (UDP), EC 2.7.4.14
   2 UDP ⇌ UMP + UTP  (nucleus)
   Genes: CMPK1

56. cytidine/uridine monophosphate kinase (CDP), EC 2.7.4.14
   CDP + UDP ⇌ CTP + UMP  (nucleus)
   Genes: CMPK1

57. nucleoside-triphosphate:RNA nucleotidyltransferase (DNA-directed), EC 2.7.7.6, 2.7.7.19, 2.7.7.52
   0.18 ATP + 0.3 CTP + 0.34 GTP + 0.18 UTP → PPi + RNA  (nucleus)
   Genes: (POLR3G or POLR3GL) and (PAPOLA or PAPOLG or TENT2 or PAPOLB) and (TUT7 or TUT4 or TUT1) and POLR2J and POLR3B and POLR2B and POLR3E and POLR1H and POLR1A and POLR2E and POLRMT and POLR2F and POLR3H and POLR2C and POLR2I and MTPAP and POLR1B and POLR3F and POLR1E and POLR2D and POLR2K and POLR3A and POLR3K and POLR2H and POLR2G and POLR3D and POLR1C and POLR2L and POLR2A and POLR3C and POLR1D

58. ATP:CDP phosphotransferase, EC 2.7.4.6
   ADP + CTP ⇌ ATP + CDP  (nucleus)
   Genes: NME1 or NME2

59. cytidine/uridine monophosphate kinase (CDP), EC 2.7.4.14
   CDP + dGDP ⇌ CMP + dGTP  (nucleus)
   Genes: CMPK1

60. Deoxynucleoside triphosphate:DNA deoxynucleotidyltransferase, EC 2.7.7.7
   0.3 dATP + 0.2 dCTP + 0.2 dGTP + 0.3 dTTP → DNA + PPi  (nucleus)
   Genes: (POLE4 and POLE3) or (POLD1 and POLD3 and POLD2 and POLD4) or (POLA2 and POLA1) or (POLA2 and POLD1 and POLD3 and POLE2 and POLA1 and POLD2 and POLE4 and POLE3 and POLD4 and POLE) or REV3L or POLQ or POLB or POLI or RFC5 or TENT4A or POLK or POLM or POLN or POLG or POLL or POLH or POLG2

61. exodeoxyribonuclease III (DNA), EC 3.1.11.2
   DNA + H2O → 0.3 dAMP + 0.2 dCMP + 0.2 dGMP + 0.3 dTMP + H+  (nucleus)
   Genes: (RAD1 and RAD9A) or TREX2 or TREX1

62. cytidine/uridine monophosphate kinase (dCDP), EC 2.7.4.14
   dCDP + dGDP ⇌ dCMP + dGTP  (nucleus)
   Genes: CMPK1

63. cytidine/uridine monophosphate kinase (dCDP), EC 2.7.4.14
   2 dCDP ⇌ dCMP + dCTP  (nucleus)
   Genes: CMPK1

64. cytidine/uridine monophosphate kinase (dADP), EC 2.7.4.14
   dADP + dCDP ⇌ dATP + dCMP  (nucleus)
   Genes: CMPK1

65. cytidine/uridine monophosphate kinase (dADP), EC 2.7.4.14
   dADP + UDP ⇌ dATP + UMP  (nucleus)
   Genes: CMPK1

66. ATP:dADP phosphotransferase, EC 2.7.4.6
   ADP + dATP ⇌ ATP + dADP  (nucleus)
   Genes: NME1 or NME2

67. cytidine/uridine monophosphate kinase (CDP), EC 2.7.4.14
   CDP + dADP ⇌ CMP + dATP  (nucleus)
   Genes: CMPK1

68. cytidine/uridine monophosphate kinase (GDP), EC 2.7.4.14
   GDP + UDP ⇌ GTP + UMP  (nucleus)
   Genes: CMPK1

69. cytidine/uridine monophosphate kinase (dCDP), EC 2.7.4.14
   dCDP + UDP ⇌ dCTP + UMP  (nucleus)
   Genes: CMPK1

70. ATP:dCDP phosphotransferase, EC 2.7.4.6
   ADP + dCTP ⇌ ATP + dCDP  (nucleus)
   Genes: NME1 or NME2

71. cytidine/uridine monophosphate kinase (dCDP), EC 2.7.4.14
   dCDP + UDP ⇌ dCMP + UTP  (nucleus)
   Genes: CMPK1

72. ATP:dCMP phosphotransferase, EC 2.7.4.14
   ADP + dCDP ⇌ ATP + dCMP  (nucleus)
   Genes: CMPK1

73. cytidine/uridine monophosphate kinase (CDP), EC 2.7.4.14
   CDP + dCDP ⇌ CTP + dCMP  (nucleus)
   Genes: CMPK1

74. cytidine/uridine monophosphate kinase (CDP), EC 2.7.4.14
   2 CDP ⇌ CMP + CTP  (nucleus)
   Genes: CMPK1

75. cytidine/uridine monophosphate kinase (dCDP), EC 2.7.4.14
   dCDP + GDP ⇌ dCMP + GTP  (nucleus)
   Genes: CMPK1

76. ATP:deoxycitidine 5'-phosphotransferase, EC 2.7.1.74
   ADP + dCMP + H+ ⇌ ATP + deoxycytidine  (nucleus)
   Genes: DCK

77. deoxycytidine kinase (dCMP), EC 2.7.1.74
   dCMP + H+ + UDP ⇌ deoxycytidine + UTP  (nucleus)
   Genes: DCK

78. deoxycytidine aminohydrolase, EC 3.5.4.5
   deoxycytidine + H2O → deoxyuridine + NH3  (nucleus)
   Genes: AICDA

79. ATP:UDP phosphotransferase, EC 2.7.4.6
   ADP + UTP ⇌ ATP + UDP  (nucleus)
   Genes: NME1 or NME2

80. cytidine/uridine monophosphate kinase (CDP), EC 2.7.4.14
   CDP + UDP ⇌ CMP + UTP  (nucleus)
   Genes: CMPK1

81. cytidine/uridine monophosphate kinase (CDP), EC 2.7.4.14
   CDP + dCDP ⇌ CMP + dCTP  (nucleus)
   Genes: CMPK1

82. cytidine/uridine monophosphate kinase (dGDP), EC 2.7.4.14
   dGDP + UDP ⇌ dGTP + UMP  (nucleus)
   Genes: CMPK1

83. ATP:dGDP phosphotransferase, EC 2.7.4.6
   ADP + dGTP ⇌ ATP + dGDP  (nucleus)
   Genes: NME1 or NME2

84. ATP:UMP phosphotransferase, EC 2.7.4.14
   ADP + UDP ⇌ ATP + UMP  (nucleus)
   Genes: CMPK1

85. ATP:CMP phosphotransferase, EC 2.7.4.14
   ADP + CDP ⇌ ATP + CMP  (nucleus)
   Genes: CMPK1

86. cytidine/uridine monophosphate kinase (CDP), EC 2.7.4.14
   CDP + GDP ⇌ CMP + GTP  (nucleus)
   Genes: CMPK1

87. ATP:UMP phosphotransferase, EC 2.7.4.14
   ADP + UDP ⇌ ATP + UMP  (mitochondria)
   Genes: CMPK2

88. uridine 5'-monophosphate phosphohydrolase, EC 3.1.3.5
   H2O + UMP → Pi + uridine  (mitochondria)
   Genes: NT5C2 or NT5C1A or NT5C3A or NT5C or NT5E or NT5C3B or NT5C1B or NT5M

89. ATP:dIDP phosphotransferase, EC 2.7.4.6
   ADP + dITP ⇌ ATP + dIDP  (cytosol)
   Genes: NME3 or NME4 or NME7 or NME6 or NME1 or NME2

90. inosine triphosphatase (dITP), EC 3.6.1.9
   dITP + H2O → dIMP + H+ + PPi  (cytosol)
   Genes: ITPA

91. 5', 3'-nucleotidase (dIMP), EC 3.1.3.-
   dIMP + H2O → deoxyinosine + Pi  (cytosol)
   Genes: NT5C

92. ATP:dIDP phosphotransferase, EC 2.7.4.6
   ADP + dITP ⇌ ATP + dIDP  (nucleus)
   Genes: NME1 or NME2

93. ATP:GDP phosphotransferase, EC 2.7.4.6
   ADP + GTP ⇌ ATP + GDP  (nucleus)
   Genes: NME1 or NME2

94. ATP:UDP phosphotransferase, EC 2.7.4.6
   ADP + UTP ⇌ ATP + UDP  (mitochondria)
   Genes: NME3 or NME4 or AK9 or NME6 or NME1 or NME2

95. ATP:dTDP phosphotransferase, EC 2.7.4.6
   ADP + dTTP ⇌ ATP + dTDP  (mitochondria)
   Genes: NME3 or NME4 or NME7 or AK9 or NME6 or NME1 or NME2

96. ATP:dTDP phosphotransferase, EC 2.7.4.6
   ADP + dTTP ⇌ ATP + dTDP  (nucleus)
   Genes: NME1 or NME2

97. ATP:dUDP phosphotransferase, EC 2.7.4.6
   ADP + dUTP ⇌ ATP + dUDP  (nucleus)
   Genes: NME1 or NME2

98. ATP:dCDP phosphotransferase, EC 2.7.4.6
   ADP + dCTP ⇌ ATP + dCDP  (mitochondria)
   Genes: NME3 or NME4 or AK9 or NME6 or NME1 or NME2

99. ATP:IDP phosphotransferase, EC 2.7.4.6
   ADP + ITP ⇌ ATP + IDP  (nucleus)
   Genes: NME1 or NME2

100. ATP:dIDP phosphotransferase, EC 2.7.4.6
   ADP + dITP ⇌ ATP + dIDP  (mitochondria)
   Genes: NME3 or NME4 or NME7 or AK9 or NME6 or NME1 or NME2

101. ATP:IDP phosphotransferase, EC 2.7.4.6
   ADP + ITP ⇌ ATP + IDP  (mitochondria)
   Genes: NME3 or NME4 or AK9 or NME6 or NME1 or NME2

102. Guanosine 3',5'-cyclic phosphate 5'-nucleotidohydrolase, EC 3.1.4.35
   cGMP + H2O → GMP + H+  (nucleus)
   Genes: PDE6C or PDE4C or PDE10A or PDE4D or PDE1A or PDE1B or PDE11A or PDE6A or PDE6B or PDE5A or PDE6H or PDE3B or PDE1C or PDE9A or PDE7B or PDE3A or PDE4B or PDE6G or PDE2A

103. Guanosine 3',5'-cyclic phosphate 5'-nucleotidohydrolase, EC 3.1.4.17
   cGMP + H2O → GMP + H+  (Golgi apparatus)
   Genes: PDE8A or PDE6C or PDE4C or PDE10A or PDE4D or PDE1A or PDE1B or PDE11A or PDE6A or PDE6B or PDE5A or PDE6H or PDE3B or PDE1C or PDE9A or PDE3A or PDE6G or PDE2A

104. adenosine 3',5'-phosphate 5'-nucleotidohydrolase, EC 3.1.4.17
   cAMP + H2O → AMP + H+  (Golgi apparatus)
   Genes: PDE4A or PDE8A or PDE4C or PDE10A or PDE8B or PDE4D or PDE1A or PDE1B or PDE11A or PDE6H or PDE3B or PDE1C or PDE7B or PDE3A or PDE4B or PDE6G or PDE2A or PDE7A

105. ADP-glucose glucose-1-phosphohydrolase, EC 3.6.1.13
   ADP-glucose + H2O → AMP + glucose-1-phosphate + 2 H+  (cytosol)
   Genes: NUDT5 or ADPRM

106. ADPmannose sugarphosphohydrolase, EC 3.6.1.13
   ADP-mannose + H2O → AMP + 2 H+ + mannose-1-phosphate  (cytosol)
   Genes: NUDT5 or ADPRM

107. ATP:cytidine 5'-phosphotransferase, EC 2.7.1.48
   ATP + cytidine → ADP + CMP + H+  (mitochondria)
   Genes: UCK1 or UCK2 or UCKL1

108. Cytidine aminohydrolase, EC 3.5.4.5
   cytidine + H2O → NH3 + uridine  (nucleus)
   Genes: AICDA

109. deoxyadenosine aminohydrolase, EC 3.5.4.4
   deoxyadenosine + H2O → deoxyinosine + NH3  (extracellular)
   Genes: ADA

110. ATP diphosphohydrolase (phosphate-forming), EC 3.6.1.5, 3.6.1.6, 3.6.1.42
   ATP + 2 H2O → AMP + 2 H+ + 2 Pi  (extracellular)
   Genes: ENTPD2 or ENTPD1 or ENTPD3 or ENTPD5 or ENTPD8 or ENTPD4 or ENTPD6

111. ATP:deoxycitidine 5'-phosphotransferase, EC 2.7.1.145, 2.7.1.213, 2.7.1.74
   ADP + dCMP + H+ ⇌ ATP + deoxycytidine  (mitochondria)
   Genes: DCK

112. NADPH:oxidized-thioredoxin oxidoreductase, EC 1.8.1.9
   H+ + NADPH + oxidized thioredoxin → NADP+ + thioredoxin  (mitochondria)
   Genes: TXNRD2
   Evidence: PMID 5553404, 5671058

113. dUTP nucleotidohydrolase, EC 3.6.1.23
   dUTP + H2O → dUMP + H+ + PPi  (nucleus)
   Genes: DUT

114. ATP:inosine 5'-phosphotransferase
   ATP + inosine → ADP + H+ + IMP  (mitochondria)

115. UDP phosphohydrolase, EC 3.6.1.6
   H2O + UDP → H+ + Pi + UMP  (Golgi apparatus)
   Genes: CANT1 or ENTPD4 or ENTPD6

116. adenosine:phosphate alpha-D-ribosyltransferase, EC 2.4.2.1
   adenosine + Pi ⇌ adenine + ribose-1-phosphate  (cytosol)
   Genes: PNP

117. uridine 5'-monophosphate phosphohydrolase, EC 3.1.3.5
   H2O + UMP → Pi + uridine  (extracellular)
   Genes: NT5C3A or NT5E

118. XTP pyrophosphohydrolase, EC 3.6.1.9
   H2O + XTP → H+ + PPi + xanthosine-5-phosphate  (cytosol)
   Genes: ITPA

119. Inosine 5'-triphosphate pyrophosphohydrolase, EC 3.6.1.9
   H2O + ITP → H+ + IMP + PPi  (cytosol)
   Genes: ITPA

120. 2'-deoxycytidine 5'-monophosphate phosphohydrolase, EC 3.1.3.2
   dCMP + H2O → deoxycytidine + Pi  (lysosome)
   Genes: ACP2

121. 2'-deoxyadenosine 5'-monophosphate phosphohydrolase, EC 3.1.3.2
   dAMP + H2O → deoxyadenosine + Pi  (lysosome)
   Genes: ACP2

122. 2'-deoxyguanosine 5'-monophosphate phosphohydrolase, EC 3.1.3.2
   dGMP + H2O → deoxyguanosine + Pi  (lysosome)
   Genes: ACP2

123. ATP:dUMP phosphotransferase, EC 2.7.4.4, 2.7.4.9
   ATP + dUMP → ADP + dUDP  (mitochondria)
   Evidence: PMID 13363863

124. ATP:deoxyuridine 5'-phosphotransferase, EC 2.7.1.21
   ATP + deoxyuridine → ADP + dUMP + H+  (mitochondria)
   Genes: TK2

125. 2'-deoxyuridine 5'-monophosphate phosphohydrolase, EC 3.1.3.-
   dUMP + H2O → deoxyuridine + Pi  (mitochondria)
   Genes: NT5C or NT5M

Subsystem: Nucleotide metabolism